One subsystem of 645464.3 (emmamglass/PATHGENN), a genome-scale metabolic model of Campylobacter jejuni subsp. jejuni M1: 19 reactions and 21 genes.
The model file names no subsystems; reactions are grouped by the subsystem or pathway that their identifiers have in BiGG, VMH, KEGG or MetaCyc, so a group may be only a fragment of its pathway.
The model names genes by KEGG entries, such as cjm:CJM1_0269. These are probably homologs, not this organism's own genes.

1. Udp-2,3-Diacylglucosamine Pyrophosphatase, EC 3.6.1.54
   H2O + UDP-2,3-bis(3-hydroxytetradecanoyl)glucosamine => UMP + Lipid X + 2 H+  (cytosol)
   Genes: cjm:CJM1_0269

2. Udp-2,3-Bis(3-Hydroxytetradecanoyl)Glucosamine:2,3-Bis-(3-Hydroxytetradecanoyl)-Alpha-D-Glucosaminyl-1-Phosphate 2,3-Bis(3-Hydroxytetradecanoyl)-Glucosaminyltransferase, EC 2.4.1.182
   UDP-2,3-bis(3-hydroxytetradecanoyl)glucosamine + Lipid X <=> Lipid A disaccharide + UDP  (cytosol)
   Genes: bacc:BRDCF_p905 or cjm:CJM1_0271

3. Lipid-A 4'-Kinase, EC 2.7.1.130
   ATP + Lipid A disaccharide <=> Lipid IV(A) + ADP + H+  (cytosol)
   Genes: cju:C8J_0762

4. Cmp-3-Deoxy-D-Manno-Oct-2-Ulosonate:Lipid Iva 3-Deoxy-D-Manno-Oct-2-Ulosonate Transferase, EC 2.4.99.12
   CMP-KDO + Lipid IV(A) <=> KDO-lipid IV(A) + CMP + H+  (cytosol)
   Genes: hhl:Halha_2401 or cju:C8J_0674 or ntn:D5366_02860 or cjm:CJM1_0690

5. Cmp-3-Deoxy-D-Manno-Oct-2-Ulosonate:(Kdo)-Lipid Iva 3-Deoxy-D-Manno-Oct-2-Ulosonate Transferase, EC 2.4.99.13
   CMP-KDO + KDO-lipid IV(A) <=> kdo2-lipid iva + CMP + H+  (cytosol)
   Genes: hhl:Halha_2401 or cju:C8J_0674 or ntn:D5366_02860 or cjm:CJM1_0690

6. LAUROYLACYLTRAN-RXN, EC 2.3.1.-, 2.3.1.241
   kdo2-lipid iva + Dodecanoyl-ACP <=> Lauroyl-KDO2-lipid IV(A) + ACP  (cytosol)
   Genes: cju:C8J_1074

7. (R)-3-Hydroxytetradecanoly-[Acyl-Carrier-Protein]:Udp-N-Acetyl-Glucosamine 3-O-(3-Hydroxytetradecanoyl)Transferase, EC 2.3.1.129
   UDP-N-acetylglucosamine + HMA + H+ <=> UDP-3-O-(beta-hydroxymyristoyl)-N-acetylglucosamine + ACP  (cytosol)
   Genes: cje:Cj0274 or bdz:DOM22_13965

8. LpxC deacetylase, EC 3.5.1.108
   H2O + UDP-3-O-(beta-hydroxymyristoyl)-N-acetylglucosamine <=> Acetate + UDP-3-O-(beta-hydroxymyristoyl)-D-glucosamine  (cytosol)
   Genes: cjm:CJM1_0131 or bhp:BHAMNSH16_10135

9. (3R)-3-Hydroxymyristoyl-[Acyl-Carrier Protein]:Udp-3-O-[(3R)-3-Hydroxymyristoyl]-Alpha-D-Glucosamine N-Acetyltransferase, EC 2.3.1.191
   UDP-2,3-bis(3-hydroxytetradecanoyl)glucosamine + ACP <=> UDP-3-O-(beta-hydroxymyristoyl)-D-glucosamine + HMA  (cytosol)
   Genes: cju:C8J_0538

10. sedoheptulose 7-phosphate isomerase, EC 5.3.1.28
   Sedoheptulose7-phosphate <=> D-Glycero-D-manno-heptose7-phosphate  (cytosol)
   Genes: cju:C8J_1095

11. D-glycero-D-manno-heptose 7-phosphate kinase, EC 2.7.1.167
   D-Glycero-D-manno-heptose7-phosphate + ATP <=> D-Glycero-D-manno-heptose1-7-bisphosphate + ADP + H+  (cytosol)
   Genes: cjm:CJM1_1133

12. D-Glycero-Beta-D-Manno-Heptose 1,7-Bisphosphate 7-Phosphohydrolase, EC 3.1.3.82
   H2O + D-Glycero-D-manno-heptose1-7-bisphosphate <=> Phosphate + D-Glycero-D-manno-heptose1-phosphate  (cytosol)
   Genes: cju:C8J_1098

13. D-glycero-D-manno-hepose 1-phosphate adenyltransferase, EC 2.7.7.70
   D-Glycero-D-manno-heptose1-phosphate + ATP => ADP-D-glycero-D-manno-heptose + PPi  (cytosol)
   Genes: cjm:CJM1_1133

14. ADP-D-glycero-D-manno-heptose 6-epimerase, EC 5.1.3.20
   ADP-D-glycero-D-manno-heptose <=> ADP-L-glycero-D-manno-heptose  (cytosol)
   Genes: cju:C8J_1097

15. D-glycero-alpha-D-manno-heptose 7-phosphate aldose-ketose-isomerase, EC 5.3.1.28
   Sedoheptulose7-phosphate <=> (5R)-5-[(1R)-1-hydroxy-2-(phosphonatooxy)ethyl]-alpha-D-lyxopyranose  (cytosol)
   Genes: cju:C8J_1095

16. D-Glycero-Alpha-D-Manno-Heptose 1,7-Bisphosphate 7-Phosphohydrolase, EC 3.1.3.83
   (5R)-5-[(1R)-1-hydroxy-2-(phosphonatooxy)ethyl]-1-O-phosphonato-alpha-D-lyxopyranose + H2O <=> 1-O-phosphonato-D-glycero-alpha-D-manno-heptopyranose + Phosphate  (cytosol)
   Genes: cju:C8J_1098

17. 2-Dehydro-3-deoxy-D-octonate-8-phosphate, EC 2.5.1.55, 4.1.2.16
   H2O + Phosphoenolpyruvate + D-Arabinose5-phosphate => Phosphate + 3-Deoxy-D-manno-octulosonate8-phosphate  (cytosol)
   Genes: cju:C8J_0359

18. 3-Deoxy-Manno-Octulosonate-8-Phosphatase, EC 3.1.3.45
   3-Deoxy-D-manno-octulosonate8-phosphate + H2O => KDO + Phosphate  (cytosol)
   Genes: cju:C8J_0606

19. CTP:3-deoxy-D-manno-octulosonate cytidylyltransferase, EC 2.7.7.38
   CTP + KDO => CMP-KDO + PPi + H+  (cytosol)
   Genes: cjj:CJJ81176_0834

Subsystem: Lipopolysaccharide biosynthesis